One subsystem of 729.347 (emmamglass/PATHGENN), a genome-scale metabolic model of Parahaemophilus parainfluenzae: 6 reactions and 1 gene.
The model file names no subsystems; reactions are grouped by the subsystem or pathway that their identifiers have in BiGG, VMH, KEGG or MetaCyc, so a group may be only a fragment of its pathway.
The model names genes by KEGG entries, such as hpr:PARA_09740. These are probably homologs, not this organism's own genes.

1. 2-(2'-methylthio)ethylmalate hydroxymutase, EC 5.4.4.-
   2-(2'-Methylthio)ethylmalate <=> 3-(2'-Methylthio)ethylmalate  (cytosol)
   Genes: hpr:PARA_09740

2. 2-(3'-methylthio)heptylmalate hydroxymutase, EC 5.4.4.-
   2-(7'-Methylthio)heptylmalate <=> 3-(7'-Methylthio)heptylmalate  (cytosol)
   Genes: hpr:PARA_09740

3. 2-(3'-methylthio)butylmalate hydroxymutase, EC 5.4.4.-
   2-(4'-Methylthio)butylmalate <=> 3-(4'-Methylthio)butylmalate  (cytosol)
   Genes: hpr:PARA_09740

4. 2-(3'-methylthio)pentylmalate hydroxymutase, EC 5.4.4.-
   2-(5'-Methylthio)pentylmalate <=> 3-(5'-Methylthio)pentylmalate  (cytosol)
   Genes: hpr:PARA_09740

5. 2-(3'-methylthio)hexylmalate hydroxymutase, EC 5.4.4.-
   2-(6'-Methylthio)hexylmalate <=> 3-(6'-Methylthio)hexylmalate  (cytosol)
   Genes: hpr:PARA_09740

6. 2-(3'-methylthio)propylmalate hydroxymutase, EC 5.4.4.-
   2-(3'-Methylthio)propylmalate <=> 3-(3'-Methylthio)propylmalate  (cytosol)
   Genes: hpr:PARA_09740

Subsystem: Glucosinolate biosynthesis